Gut microbiome atlas model msp_0838: Butanoate metabolism
Organism: Candidatus Gastranaerophilales sp2 (metagenomic species pangenome msp_0838)
5 reactions.
The model file names no subsystems; reactions are grouped by the subsystem or pathway that their identifiers have in BiGG, VMH, KEGG or MetaCyc, so a group may be only a fragment of its pathway.

1. butyraldehyde:NAD+ oxidoreductase (CoA-acetylating) (rxn00869), EC 1.2.1.10, 1.2.1.57
   NAD + CoA + Butanal → NADH + H+ + Butyryl-CoA  (cytosol)

2. Butanoyl-CoA:orthophosphate butanoyltransferase (rxn00871), EC 2.3.1.19
   Phosphate + H+ + Butyryl-CoA ⇌ CoA + Butanoylphosphate  (cytosol)

3. 4-Hydroxybutanoate:NAD+ oxidoreductase (rxn01201), EC 1.1.1.61
   NADH + H+ + 4-Oxobutanoate → NAD + 4-Hydroxybutanoate  (cytosol)

4. 4-hydroxybutyryl-CoA dehydratase (rxn03642), EC 4.2.1.120
   4-Hydroxybutyryl-CoA ⇌ H2O + 3-Butenoyl-CoA  (cytosol)

5. Vinylacetyl-CoA delta3-delta2-isomerase (rxn02171), EC 5.3.3.3
   3-Butenoyl-CoA ⇌ Crotonyl-CoA  (cytosol)